A KEGG organism pathway
Organism: Cupriavidus sp. DF5525 (Prokaryotes > Bacteria > Betaproteobacteria > Cupriavidus)
Derived from the reference map by orthology, which does not show that the pathway is active here.
Only part of this genome's gene assignments is listed here.

[Reactions]
* Thiamin monophosphate => Thiamin diphosphate. ATP + Thiamin monophosphate <=> ADP + Thiamin diphosphate (R00617, EC 2.7.4.16). Catalysed by thiamine-monophosphate kinase: thiL (ABNX08_018340).

This pathway is Thiamine metabolism - Cupriavidus sp. DF5525.
KEGG pathway cupd00730
Class: Metabolism > Metabolism of cofactors and vitamins
